One subsystem of KBase model GCF_000023825.1, a genome-scale metabolic model of Pedobacter heparinus DSM 2366: 14 reactions and 22 genes.
The model file names no subsystems; reactions are grouped by the subsystem or pathway that their identifiers have in BiGG, VMH, KEGG or MetaCyc, so a group may be only a fragment of its pathway.

- ATP + D-Ribose <=> ADP + H+ + ribose-5-phosphate in the cytosol. ATP:D-ribose 5-phosphotransferase (EC 2.7.1.15), encoded by PHEP_RS18455 and PHEP_RS06560.
- ribose-5-phosphate <=> D-Ribulose5-phosphate in the cytosol. D-ribose-5-phosphate aldose-ketose-isomerase (EC 5.3.1.6), encoded by PHEP_RS19060 and PHEP_RS12140.
- D-Ribulose5-phosphate <=> D-Xylulose5-phosphate in the cytosol. D-Ribulose-5-phosphate 3-epimerase (EC 5.1.3.1), encoded by PHEP_RS09240.
- Glyceraldehyde3-phosphate + Sedoheptulose7-phosphate <=> ribose-5-phosphate + D-Xylulose5-phosphate in the cytosol. Sedoheptulose-7-phosphate:D-glyceraldehyde-3-phosphate glycolaldehyde transferase (EC 2.2.1.1), encoded by PHEP_RS11805 or (PHEP_RS13865 and PHEP_RS04395) or (PHEP_RS04400 and PHEP_RS13860).
- ATP + ribose-5-phosphate <=> AMP + H+ + PRPP in the cytosol. ATP:D-ribose-5-phosphate diphosphotransferase (EC 2.7.6.1), encoded by PHEP_RS02920.
- ADP + H+ + deoxyribose-5-phosphate <=> ATP + Thyminose in the cytosol. Deoxyribokinase (EC 2.7.1.15), encoded by PHEP_RS18455 and PHEP_RS06560.
- NADP + beta-D-Glucose 6-phosphate <=> NADPH + H+ + 6-phospho-D-glucono-1-5-lactone in the cytosol. beta-D-Glucose-6-phosphate:NADP+ 1-oxoreductase (EC 1.1.1.49), encoded by PHEP_RS08380.
- H2O + 6-phospho-D-glucono-1-5-lactone => H+ + 6-Phospho-D-gluconate in the cytosol. 6-Phospho-D-glucono-1,5-lactone lactonohydrolase (EC 3.1.1.31), encoded by PHEP_RS08375.
- NADP + 6-Phospho-D-gluconate => NADPH + CO2 + D-Ribulose5-phosphate in the cytosol. 6-Phospho-D-gluconate:NADP+ 2-oxidoreductase (decarboxylating) (EC 1.1.1.351, 1.1.1.44), encoded by PHEP_RS08385 and PHEP_RS11915.
- H2O + Gluconolactone => H+ + GLCN in the cytosol. D-Glucono-1,5-lactone lactonohydrolase (EC 3.1.1.17), encoded by PHEP_RS11470 and PHEP_RS17765.
- GLCN => H2O + 2-keto-3-deoxygluconate in the cytosol. D-gluconate hydro-lyase (2-dehydro-3-deoxy-D-gluconate-forming) (EC 4.2.1.140, 4.2.1.39), encoded by PHEP_RS12870.
- ATP + 2-keto-3-deoxygluconate <=> ADP + H+ + 2-Keto-3-deoxy-6-phosphogluconate in the cytosol. ATP:2-dehydro-3-deoxy-D-gluconate 6-phosphotransferase (EC 2.7.1.178, 2.7.1.45), encoded by PHEP_RS11230.
- 2-Keto-3-deoxy-6-phosphogluconate <=> Pyruvate + Glyceraldehyde3-phosphate in the cytosol. 2-dehydro-3-deoxy-D-gluconate-6-phosphate D-glyceraldehyde-3-phosphate-lyase (EC 4.1.2.-, 4.1.2.14), encoded by PHEP_RS11235.
- Glyceraldehyde3-phosphate + Sedoheptulose7-phosphate <=> D-fructose-6-phosphate + D-Erythrose4-phosphate in the cytosol. sedoheptulose-7-phosphate:D-glyceraldehyde-3-phosphate glyceronetransferase (EC 2.2.1.2), encoded by PHEP_RS10570 and PHEP_RS12125.

Genes: PHEP_RS12870, PHEP_RS11235, PHEP_RS19060, PHEP_RS12140, PHEP_RS18455, PHEP_RS06560, PHEP_RS11230, PHEP_RS09240, PHEP_RS08375, PHEP_RS10570, PHEP_RS12125, PHEP_RS02920, PHEP_RS08385, PHEP_RS11915, PHEP_RS11805, PHEP_RS13865, PHEP_RS04395, PHEP_RS04400, PHEP_RS13860, PHEP_RS08380, PHEP_RS11470, PHEP_RS17765

Subsystem: Pentose phosphate pathway